One subsystem of SRR9205715.asm1 (Gibbons-Lab/2021_microbiome_course_data), a genome-scale metabolic model of an organism or community that the file does not name: 8 reactions and 11 genes.
The model file names no subsystems; reactions are grouped by the subsystem or pathway that their identifiers have in BiGG, VMH, KEGG or MetaCyc, so a group may be only a fragment of its pathway.

- ATP + D-Galactose -> ADP + D-Galactose 6-phosphate + H+ in the cytosol. A6PAG, encoded by k141_74_28.
- ATP + Beta D-Galactose -> ADP + D-Galactose 6-phosphate + H+ in the cytosol. A6PAG2, encoded by k141_74_28.
- CTP + D-Fructose 6-phosphate -> CDP + D-Fructose 1,6-bisphosphate + H+ in the cytosol. CD6P, encoded by k141_140_47.
- D-Fructose 1-phosphate <-> Dihydroxyacetone phosphate + D-Glyceraldehyde in the cytosol. D Fructose 1 phosphate D glyceraldehyde 3 phosphate lyase (EC 4.1.2.13), encoded by k141_151_38.
- D-Fructose 6-phosphate + ITP -> D-Fructose 1,6-bisphosphate + H+ + IDP in the cytosol. ID6P, encoded by k141_140_47.
- GTP + H+ + D-Mannose 1-phosphate -> GDP-D-mannose + Diphosphate in the cytosol. Mannose 1 phosphate guanylyltransferase (EC 2.7.7.13), encoded by k141_124_121 or k141_124_154 or k141_14_39 or k141_151_95.
- NAD+ + D-Sorbitol -> D-Fructose + H+ + NADH in the cytosol. D sorbitol dehydrogenase  D fructose producing (EC 1.1.1.14, 1.1.1.15), encoded by k141_123_377 or k141_155_237 or k141_67_92 or k141_80_8.
- D-Fructose 6-phosphate + UTP -> D-Fructose 1,6-bisphosphate + H+ + UDP in the cytosol. UTP:D-fructose-6-phosphate 1-phosphotransferase EC:2.7.1.11, encoded by k141_140_47.

Genes: k141_74_28, k141_140_47, k141_151_38, k141_124_121, k141_124_154, k141_14_39, k141_151_95, k141_123_377, k141_155_237, k141_67_92, k141_80_8

Subsystem: Fructose and mannose metabolism